One subsystem of AGORA2 Pseudomonas mendocina NBRC 14162, a genome-scale metabolic model of Pseudomonas mendocina NBRC 14162, version 2.01: 4 reactions and 6 genes.
Reactions are grouped by the subsystem they have in other AGORA2 strains.

1. Aminobutyraldehyde Dehydrogenase, EC 1.2.1.-, 1.2.1.19, 1.2.1.3
   4-Aminobutanal + H2O + NAD+ -> 4-Aminobutanoate + 2 H+ + NADH  (cytoplasm)
   Genes: PME1_RS04780 or PME1_RS22985 or PME1_RS02405 or PME1_RS18050

2. 4-Aminobutyraldehyde:nad[c]+ oxidoreductase, EC 1.2.1.3
   4-Aminobutanal + H2O + NADP+ <-> 4-Aminobutanoate + 2 H+ + NADPH  (cytoplasm)
   Genes: PME1_RS04780 or PME1_RS02405 or PME1_RS18050 or PME1_RS22985

3. Beta-Aminopropion Aldehyde:NAD+ Oxidoreductase
   beta-Aminopropion aldehyde + H2O + NAD+ -> beta-alanine + 2 H+ + NADH  (cytoplasm)
   Genes: PME1_RS02405 or PME1_RS18050 or PME1_RS22985 or PME1_RS04780

4. B-alanine-pyruvate aminotransferase, EC 2.6.1.18
   beta-alanine + Pyruvate <-> L-alanine + 3-oxopropanoate  (cytoplasm)
   Genes: PME1_RS02985 or PME1_RS11235

Genes: PME1_RS04780, PME1_RS22985, PME1_RS02405, PME1_RS18050, PME1_RS02985, PME1_RS11235

Subsystem: Beta-alanine metabolism